Path2Models BMID000000140544: Glutathione metabolism
Organism: Lactobacillus helveticus (strain DPC 4571)
9 reactions and 12 genes.
The model assigns no subsystems; reactions are grouped by the KEGG pathway of their KEGG reaction, so a group may be only a fragment of its pathway. Arrows are two-way because the pipeline did not curate directions.

1. D-glucose-6-phosphate:NADP+ 1-oxidoreductase, EC 1.1.1.49
   H(+) + 6-O-phosphono-D-glucono-1,5-lactone + NADPH <-> NADP(+) + beta-D-glucose 6-phosphate(2-)  (intracellular)
   Genes: lhv_0432 or MetaCyc_GJEN_387_MONOMER

2. 6-phospho-D-gluconate:NADP+ 2-oxidoreductase (decarboxylating), EC 1.1.1.-, 1.1.1.44
   CO(2) + D-ribulose 5-phosphate(2-) + NADPH <-> 6-phosphonatooxy-D-gluconate + NADP(+)  (intracellular)
   Genes: lhv_2102 or MetaCyc_GJEN_1833_MONOMER

3. glutathione:NADP+ oxidoreductase, EC 1.6.4.2, 1.8.1.7
   H(+) + glutathione disulfide(2-) + NADPH <-> NADP(+) + 2 glutathione  (intracellular)
   Genes: lhv_1217 or MetaCyc_GJEN_1101_MONOMER

4. glutathione:L-amino-acid 5-glutamyltransferase, EC 2.3.2.2
   H(+) + an L-amino acid + glutathione <-> 5-L-glutamyl amino acid + L-cysteinylglycine  (intracellular)

5. (5-L-Glutamyl)-L-amino-acid 5-glutamyltransferase (cyclizing), EC 2.3.2.4
   H(+) + an L-amino acid + 5-oxo-L-prolinate <-> 5-L-glutamyl amino acid  (intracellular)

6. L-cysteinylglycine dipeptidase, EC 3.4.11.1, 3.4.11.2, 3.4.11.23, 3.4.13.-, 3.4.13.18, 3.4.13.3
   H2O + L-cysteinylglycine <-> glycine + L-cysteine zwitterion  (intracellular)
   Genes: lhv_1886 or MetaCyc_GJEN_1550_MONOMER

7. R04951, EC 3.4.11.1, 3.4.11.2, 3.4.11.23, 3.4.13.-
   H2O + R-S-Cysteinylglycine <-> S-alkyl-L-cysteine + glycine  (intracellular)
   Genes: lhv_1886

8. L-ornithine carboxy-lyase (putrescine-forming), EC 4.1.1.17
   H(+) + L-ornithinium(1+) <-> putrescine + CO(2)  (intracellular)
   Genes: lhv_1093 or lhv_1785 or MetaCyc_GJEN_997_MONOMER or MetaCyc_GJEN_1572_MONOMER

9. 5-oxo-L-proline amidohydrolase (ATP-hydrolysing), EC 3.5.2.9
   2 H2O + ATP + 5-oxo-L-prolinate <-> H(+) + ADP + L-glutamate + phosphate  (intracellular)

Genes: lhv_2102, MetaCyc_GJEN_1833_MONOMER, lhv_0432, MetaCyc_GJEN_387_MONOMER, lhv_1093, lhv_1785, MetaCyc_GJEN_997_MONOMER, MetaCyc_GJEN_1572_MONOMER, lhv_1886, MetaCyc_GJEN_1550_MONOMER, lhv_1217, MetaCyc_GJEN_1101_MONOMER